Biosynthesis of amino acids - Rickettsia rickettsii Morgan
KEGG pathway rrm01230
Organism: Rickettsia rickettsii Morgan (Prokaryotes > Bacteria > Alphaproteobacteria > Rickettsia)
Genes are placed on KEGG's reference pathway by orthology. The organism may not use every step.
Class: Pathway map

Citrate cycle, first carbon oxidation, oxaloacetate => 2-oxoglutarate (module M00010, complete in this genome)
Step 1: Oxaloacetate + Acetyl-CoA => Citrate. Citrate + CoA <=> Acetyl-CoA + H2O + Oxaloacetate (R00351, EC 2.3.3.1). Catalysed by citrate synthase: gltA (RRM_06730).
Step 2: Citrate => Isocitrate. Citrate <=> cis-Aconitate + H2O (R01325, EC 4.2.1.3). Catalysed by aconitate hydratase: RRM_06305. Then: Isocitrate <=> cis-Aconitate + H2O (R01900, EC 4.2.1.3). Catalysed by aconitate hydratase: RRM_06305. Alternatively: Citrate <=> Isocitrate (R01324, EC 4.2.1.3). Catalysed by aconitate hydratase: RRM_06305.
Step 3: Isocitrate => 2-Oxoglutarate. Isocitrate + NADP+ <=> Oxalosuccinate + NADPH + H+ (R01899, EC 1.1.1.42). Catalysed by isocitrate dehydrogenase: RRM_01950. Then: Oxalosuccinate <=> 2-Oxoglutarate + CO2 (R00268, EC 1.1.1.42). Catalysed by isocitrate dehydrogenase: RRM_01950. Alternatively: Isocitrate + NADP+ <=> 2-Oxoglutarate + CO2 + NADPH + H+ (R00267, EC 1.1.1.42). Catalysed by isocitrate dehydrogenase: RRM_01950.

Lysine biosynthesis, succinyl-DAP pathway, aspartate => lysine (module M00016, partly present)
Step 1: L-Aspartate => 4-Phospho-L-aspartate. ATP + L-Aspartate <=> ADP + 4-Phospho-L-aspartate (R00480, EC 2.7.2.4). Catalysed by aspartate kinase: RRM_05995.
Step 2: 4-Phospho-L-aspartate => L-Aspartate 4-semialdehyde. L-Aspartate 4-semialdehyde + Orthophosphate + NADP+ <=> 4-Phospho-L-aspartate + NADPH + H+ (R02291, EC 1.2.1.11). Catalysed by aspartate-semialdehyde dehydrogenase: RRM_02340.
Step 3: L-Aspartate 4-semialdehyde => (2S,4S)-4-Hydroxy-2,3,4,5-tetrahydrodipicolinate. L-Aspartate 4-semialdehyde + Pyruvate <=> (2S,4S)-4-Hydroxy-2,3,4,5-tetrahydrodipicolinate + H2O (R10147, EC 4.3.3.7). Catalysed by 4-hydroxy-tetrahydrodipicolinate synthase: RRM_03200.
Step 4: (2S,4S)-4-Hydroxy-2,3,4,5-tetrahydrodipicolinate => 2,3,4,5-Tetrahydrodipicolinate. 2,3,4,5-Tetrahydrodipicolinate + NAD+ + H2O <=> (2S,4S)-4-Hydroxy-2,3,4,5-tetrahydrodipicolinate + NADH + H+ (R04198, EC 1.17.1.8). Catalysed by 4-hydroxy-tetrahydrodipicolinate reductase: RRM_01075. Alternatively: 2,3,4,5-Tetrahydrodipicolinate + NADP+ + H2O <=> (2S,4S)-4-Hydroxy-2,3,4,5-tetrahydrodipicolinate + NADPH + H+ (R04199, EC 1.17.1.8). Catalysed by 4-hydroxy-tetrahydrodipicolinate reductase: RRM_01075.
Step 5: 2,3,4,5-Tetrahydrodipicolinate => N-Succinyl-2-L-amino-6-oxoheptanedioate. Succinyl-CoA + 2,3,4,5-Tetrahydrodipicolinate + H2O <=> CoA + N-Succinyl-2-L-amino-6-oxoheptanedioate (R04365, EC 2.3.1.117). Catalysed by 2,3,4,5-tetrahydropyridine-2,6-dicarboxylate N-succinyltransferase: dapD (RRM_01370).
Step 6: N-Succinyl-2-L-amino-6-oxoheptanedioate => N-Succinyl-LL-2,6-diaminoheptanedioate. Reaction R04475. No gene is listed for this step.
Step 7: N-Succinyl-LL-2,6-diaminoheptanedioate => LL-2,6-Diaminoheptanedioate. N-Succinyl-LL-2,6-diaminoheptanedioate + H2O <=> Succinate + LL-2,6-Diaminoheptanedioate (R02734, EC 3.5.1.18). Catalysed by succinyl-diaminopimelate desuccinylase: RRM_06945.
Step 8: LL-2,6-Diaminoheptanedioate <=> meso-2,6-Diaminoheptanedioate (R02735, EC 5.1.1.7). Catalysed by diaminopimelate epimerase: RRM_03120.
Step 9: meso-2,6-Diaminoheptanedioate => L-Lysine. Reaction R00451. No gene is listed for this step.

Further reactions
  3-Methyl-2-oxobutanoic acid <=> L-Valine. L-Valine + 2-Oxoglutarate <=> 3-Methyl-2-oxobutanoic acid + L-Glutamate (R01214, EC 2.6.1.42). Catalysed by branched-chain amino acid aminotransferase: RRM_03195.
  (S)-3-Methyl-2-oxopentanoic acid <=> L-Isoleucine. L-Isoleucine + 2-Oxoglutarate <=> (S)-3-Methyl-2-oxopentanoic acid + L-Glutamate (R02199, EC 2.6.1.42). Catalysed by branched-chain amino acid aminotransferase: RRM_03195.
  N-Acetyl-L-glutamate => N-Acetyl-L-glutamate 5-phosphate. ATP + N-Acetyl-L-glutamate <=> ADP + N-Acetyl-L-glutamate 5-phosphate (R02649, EC 2.7.2.8). Catalysed by acetylglutamate kinase: RRM_00820.
  D-Ribulose 5-phosphate <=> D-Ribose 5-phosphate. D-Ribose 5-phosphate <=> D-Ribulose 5-phosphate (R01056, EC 5.3.1.6). Catalysed by ribose 5-phosphate isomerase B: RRM_02200.
  Phenylpyruvate => L-Phenylalanine. L-Phenylalanine + 2-Oxoglutarate <=> Phenylpyruvate + L-Glutamate (R00694, EC 2.6.1.1). Catalysed by aspartate aminotransferase: RRM_00720.
  3-(4-Hydroxyphenyl)pyruvate => L-Tyrosine. L-Tyrosine + 2-Oxoglutarate <=> 3-(4-Hydroxyphenyl)pyruvate + L-Glutamate (R00734, EC 2.6.1.1). Catalysed by aspartate aminotransferase: RRM_00720.
  L-Aspartate <=> Oxaloacetate. L-Aspartate + 2-Oxoglutarate <=> Oxaloacetate + L-Glutamate (R00355, EC 2.6.1.1). Catalysed by aspartate aminotransferase: RRM_00720.
  L-Glutamate => L-Glutamine. ATP + L-Glutamate + Ammonia <=> ADP + Orthophosphate + L-Glutamine (R00253, EC 6.3.1.2). Catalysed by glutamine synthetase: RRM_03590.
  Glycine <=> L-Serine. 5,10-Methylenetetrahydrofolate + Glycine + H2O <=> Tetrahydrofolate + L-Serine (R00945, EC 2.1.2.1). Catalysed by glycine hydroxymethyltransferase: RRM_05910.
  L-Leucine <=> 4-Methyl-2-oxopentanoate. L-Leucine + 2-Oxoglutarate <=> 4-Methyl-2-oxopentanoate + L-Glutamate (R01090, EC 2.6.1.42). Catalysed by branched-chain amino acid aminotransferase: RRM_03195.

Modules complete in this genome
  Citrate cycle, first carbon oxidation, oxaloacetate => 2-oxoglutarate (M00010)
